streptomycin biosynthesis in Holdemania filiformis DSM 12042
Subsystem of Generated by homology with MetaCyc database (JunGeng/Microbiota-D3), a genome-scale metabolic model of Holdemania filiformis DSM 12042. It holds 3 reactions and 3 genes.

reaction | equation | compartment | EC | gene rule | PMID
2.7.7.33-RXN: alpha-D-glucose-1-phosphate cytidylyltransferase | CTP + alpha-D-glucopyranose 1-phosphate + H+ <=> CDP-alpha-D-glucose + diphosphate | system | 2.7.7.33 | WP_006059955.1 | -
PHOSPHOGLUCMUT-RXN: phosphoglucomutase;alpha-phosphoglucomutase | alpha-D-glucopyranose 1-phosphate <=> D-glucose-6-phosphate | system | 5.4.2.2 | WP_006057572.1 | -
MYO-INOSITOL-2-DEHYDROGENASE-RXN: myo-inositol 2-dehydrogenase | myo-inositol + NAD+ <=> scyllo-inosose + NADH + H+ | system | 1.1.1.18 | WP_006061156.1 | 20133360

Genes: WP_006059955.1, WP_006057572.1, WP_006061156.1